One subsystem of Path2Models BMID000000142442, a genome-scale metabolic model of Bacillus anthracis str. H9401: 3 reactions and 5 genes.
The model assigns no subsystems; reactions are grouped by the KEGG pathway of their KEGG reaction, so a group may be only a fragment of its pathway. Arrows are two-way because the pipeline did not curate directions.

- CoA + acetoacetyl-CoA(4-) <=> 2 acetyl-CoA(4-) in the intracellular. Acetyl-CoA:acetyl-CoA C-acetyltransferase (EC 2.3.1.16, 2.3.1.9), encoded by H9401_3505 or H9401_4041 or H9401_5330.
- acetoacetate + acetyl-CoA(4-) <=> (3S)-3-hydroxy-3-methylglutaryl-CoA(5-) in the intracellular. (S)-3-hydroxy-3-methylglutaryl-CoA acetoacetate-lyase (acetyl-CoA-forming) (EC 4.1.3.4), encoded by H9401_2426.
- (R)-3-hydroxybutanoate + NAD(+) <=> H(+) + NADH(2-) + acetoacetate in the intracellular. (R)-3-Hydroxybutanoate:NAD+ oxidoreductase (EC 1.1.1.30), encoded by H9401_4049.

Genes: H9401_3505, H9401_4041, H9401_5330, H9401_2426, H9401_4049

Subsystem: Synthesis and degradation of ketone bodies